One subsystem of Genome-scale model of Yarrowia lipolytica W29 (yhong075-sketch/iyali26_gem), a genome-scale metabolic model of Yarrowia lipolytica: 14 reactions and 20 genes.

reaction | equation | compartment | EC | gene rule | PMID
ATP:D-glucosamine 6-phosphotransferase | ATP + D-glucosamine => H+_p+1 + ADP + alpha-D-glucosamine 6-phosphate | cytoplasm | 2.7.1.1, 2.7.1.- | COBRAProtein414 or YALI1_E18539g or COBRAProtein971 | -
glutamine-fructose-6-phosphate transaminase | L-glutamine + D-fructose 6-phosphate + 2 H+_p+1 => L-glutamate + alpha-D-glucosamine 6-phosphate | cytoplasm | 2.6.1.16 | YALI1_B27874g | -
glucosamine-6-phosphate deaminase | H2O + alpha-D-glucosamine 6-phosphate => ammonium + D-fructose 6-phosphate + 2 H+_p+1 | cytoplasm | 3.5.99.6 | YALI1_C01965g | -
phosphoglucosamine mutase | alpha-D-glucosamine 1-phosphate + H+_p+1 <=> alpha-D-glucosamine 6-phosphate | cytoplasm | 5.4.2.10, 5.4.2.3 | YALI1_E35005g | -
N-acetylglucosamine-6-phosphate synthase | acetyl-CoA + alpha-D-glucosamine 6-phosphate <=> coenzyme A + N-acetyl-D-glucosamine 6-phosphate | cytoplasm | 2.3.1.4 | YALI1_D25450g | -
phosphoacetylglucosamine mutase | N-acetyl-D-glucosamine 6-phosphate <=> N-acetyl-alpha-D-glucosamine 1-phosphate | cytoplasm | 5.4.2.3 | YALI1_E35005g | -
UDP-N-acetylglucosamine diphosphorylase | UTP + N-acetyl-alpha-D-glucosamine 1-phosphate <=> 2 H+_p+1 + diphosphate + UDP-N-acetyl-alpha-D-glucosamine | cytoplasm | 2.7.7.23 | YALI1_E03762g | -
UTP:N-acetyl-alpha-D-glucosamine-1-phosphate uridylyltransferase | H+_p+1 + UTP + N-acetyl-alpha-D-glucosamine 1-phosphate => diphosphate + UDP-N-acetyl-D-glucosamine | cytoplasm | 2.7.7.23 | YALI1_E03762g | -
chitin synthase | UDP-N-acetyl-alpha-D-glucosamine => H+_p+1 + UDP + chitin | cytoplasm | 2.4.1.16 | YALI1_B21313g or YALI1_D34288g or YALI1_D04055g or YALI1_C33406g or COBRAProtein239 or COBRAProtein240 or YALI1_F36415g | -
chitin deacetylase | H2O [cytoplasm] + chitin [cytoplasm] => H+_p+1 [cytoplasm] + acetate [cytoplasm] + chitosan [endosome] | several | 3.5.1.41 | YALI1_F38476g | -
[1,4-(N-Acetyl-beta-D-glucosaminyl)]n glycanohydrolase | H2O + chitin => N-Acetyl-D-Glucosamine | cytoplasm | 3.2.1.14 | YALI1_A02198g or YALI1_D28351g or YALI1_F06904g | -
N-Acetyl-D-Glucosamine kinase | ATP + N-Acetyl-D-Glucosamine => ADP + N-acetyl-D-glucosamine 6-phosphate | cytoplasm | 2.7.1.162 | - | -
N-Acetyl-D-glucosamine-6-phosphate amidohydrolase | H2O + N-acetyl-D-glucosamine 6-phosphate => acetate + alpha-D-glucosamine 6-phosphate | cytoplasm | 3.5.1.25 | YALI1_E23988g | -
N-Acetyl-D-glucosamine 1-phosphate 1,6-phosphomutase | N-acetyl-D-glucosamine 6-phosphate <=> N-acetyl-alpha-D-glucosamine 1-phosphate | cytoplasm | 5.4.2.3 | YALI1_E35005g | -

Genes: YALI1_F38476g, YALI1_B21313g, YALI1_D34288g, YALI1_D04055g, YALI1_C33406g, COBRAProtein239, COBRAProtein240, YALI1_F36415g, YALI1_C01965g, YALI1_B27874g, YALI1_D25450g, YALI1_E35005g, YALI1_E03762g, COBRAProtein414, YALI1_E18539g, COBRAProtein971, YALI1_E23988g, YALI1_A02198g, YALI1_D28351g, YALI1_F06904g

Subsystem: Amino sugar and nucleotide sugar metabolism